Biosynthesis of various plant secondary metabolites - Pseudomonas putida GB-1
KEGG pathway ppg00999
Organism: Pseudomonas putida GB-1 (Prokaryotes > Bacteria > other Gammaproteobacteria > Pseudomonas)
Genes are placed on KEGG's reference pathway by orthology. The organism may not use every step.
Class: Metabolism > Biosynthesis of other secondary metabolites

Reactions:
- L-Methionine => S-Adenosyl-L-methionine. Orthophosphate + Diphosphate + S-Adenosyl-L-methionine <=> ATP + L-Methionine + H2O (R00177, EC 2.5.1.6). Catalysed by S-adenosylmethionine synthetase: PputGB1_5016.
- cis-beta-D-Glucosyl-2-hydroxycinnamate => cis-2-Hydroxycinnamate. cis-beta-D-Glucosyl-2-hydroxycinnamate + H2O <=> cis-2-Hydroxycinnamate + D-Glucose (R04998, EC 3.2.1.21). Catalysed by beta-glucosidase: PputGB1_4408.
- 3-Dehydroshikimate => 3,5-Dehydroshikimate. 3-Dehydroshikimate + NADP+ <=> 3,5-Dehydroshikimate + NADPH + H+ (R12885, EC 1.1.1.25). Catalysed by shikimate dehydrogenase: PputGB1_0090.
